Chlorocyclohexane and chlorobenzene degradation in Caldilinea aerophila (strain DSM 14535 / JCM 11387 / NBRC 104270 / STL-6-O1)
Subsystem of Path2Models BMID000000141907, a genome-scale metabolic model of Caldilinea aerophila (strain DSM 14535 / JCM 11387 / NBRC 104270 / STL-6-O1). It holds 8 reactions and 3 genes.
The model assigns no subsystems; reactions are grouped by the KEGG pathway of their KEGG reaction, so a group may be only a fragment of its pathway. Arrows are two-way because the pipeline did not curate directions.

reaction | equation | compartment | EC | gene rule | PMID
4-carboxymethylenebut-2-en-4-olide lactonohydrolase | H2O + trans-dienelactone ⇌ H(+) + maleylacetate | intracellular | 3.1.1.45 | CLDAP_13410 | -
4-Carboxymethylenebut-2-en-4-olide lactonohydrolase | H2O + 4-carboxylatomethylenebut-2-en-4-olide ⇌ H(+) + maleylacetate | intracellular | 3.1.1.45 | CLDAP_13410 | -
4-carboxymethylenebut-2-en-4-olide lactonohydrolase | H2O + 2,5-dichloro-trans-dienelactone ⇌ H(+) + 2,5-dichloro-4-oxohex-2-enedioate(2-) | intracellular | 3.1.1.45 | CLDAP_13410 | -
R05511 | H2O + cis-2-chloro-4-carboxylatomethylenebut-2-en-1,4-olide ⇌ H(+) + 2-chloromaleylacetate | intracellular | 3.1.1.45 | CLDAP_13410 | -
R05406 | H(+) + 5-Chloro-2-hydroxymuconic semialdehyde ⇌ 4-chlorocatechol + dioxygen | intracellular | 1.13.11.2 | CLDAP_40990 | -
benzene,NADH:oxygene 1,2-oxidoreductase | H(+) + NADH(2-) + benzene + dioxygen ⇌ cis-1,2-dihydrobenzene-1,2-diol + NAD(+) | intracellular | 1.14.12.3 | CLDAP_20390 | -
Protoanemonin lactonohydrolase | H2O + protoanemonin ⇌ H(+) + cis-Acetylacrylate | intracellular | 3.1.1.45 | CLDAP_13410 | -
2,3,5-trichlorodienelactone lactonohydrolase | H2O + 2,3,5-Trichlorodienelactone ⇌ H(+) + 2,3,5-trichloromaleylacetic acid | intracellular | 3.1.1.45 | CLDAP_13410 | -

Genes: CLDAP_13410, CLDAP_20390, CLDAP_40990